assimilatory sulfate reduction III in an organism or community that the file does not name
Subsystem of GCA_003697165.2 (dienerlab/2026_strain_course), a genome-scale metabolic model of an organism or community that the file does not name. It holds 4 reactions and 4 genes.

reaction | equation | compartment | EC | gene rule | PMID
rxn00379_c0: ATP:sulfate adenylyltransferase | ATP + Sulfate <-> PPi + APS | cytosol | 2.7.7.4 | CP033092_2_1048 and CP033092_2_1049 | -
rxn00623_c0: hydrogen-sulfide:NADP+ oxidoreductase | 3 H+ + 3 NADPH + Sulfite -> 3 H2O + 3 NADP + H2S | cytosol | 1.8.1.2 | CP033092_2_1043 and CP033092_2_1044 | -
rxn02570_c0: Hydrogen selenide:NADP+ oxidoreductase | 3 H2O + 4 NADP + Selenide <-> 2 H+ + 4 NADPH + Selenite | cytosol | 1.8.1.2 | CP033092_2_1043 and CP033092_2_1044 | -
rxn03373_c0: ATP:selenate adenylyltransferase | ATP + Selenate -> PPi + H+ + Adenylylselenate | cytosol | 2.7.7.4 | CP033092_2_1048 and CP033092_2_1049 | -